Glycerolipid metabolism in Streptococcus macedonicus (strain ACA-DC 198)
Subsystem of Path2Models BMID000000141786, a genome-scale metabolic model of Streptococcus macedonicus (strain ACA-DC 198). It holds 7 reactions and 7 genes.
The model assigns no subsystems; reactions are grouped by the KEGG pathway of their KEGG reaction, so a group may be only a fragment of its pathway. Arrows are two-way because the pipeline did not curate directions.

reaction | equation | compartment | EC | gene rule | PMID
ATP:(R)-glycerate 3-phosphotransferase | H(+) + 3-phospho-D-glycerate + ADP ⇌ D-glycerate + ATP | intracellular | 2.7.1.31 | SMA_1462 | -
UDPglucose:1,2-diacylglycerol 3-D-glucosyltransferase | H(+) + UDP + 3-D-Glucosyl-1,2-diacylglycerol ⇌ UDP-D-glucose(2-) + 1,2-diacyl-sn-glycerol | intracellular | 2.4.1.157 | SMA_1586 | -
ATP:1,2-diacylglycerol 3-phosphotransferase | H(+) + a 1,2-diacylglycerol-3-phosphate + ADP ⇌ ATP + 1,2-diacyl-sn-glycerol | intracellular | 2.7.1.107 | SMA_1610 | -
1,2-diacyl-sn-glycerol 3-phosphate phosphohydrolase | 1,2-diacyl-sn-glycerol + phosphate ⇌ a 1,2-diacylglycerol-3-phosphate + H2O | intracellular | 3.1.3.4, 3.1.3.81 | SMA_1610 | -
acyl-CoA:1-acyl-sn-glycerol-3-phosphate 2-O-acyltransferase | a 1,2-diacylglycerol-3-phosphate + CoA ⇌ 1-acyl-sn-glycerol 3-phosphate + acyl-CoA | intracellular | 2.3.1.51 | SMA_0619 | -
acyl-CoA:sn-glycerol-3-phosphate 1-O-acyltransferase | CoA + 1-acyl-sn-glycerol 3-phosphate ⇌ acyl-CoA + sn-glycerol 3-phosphate(2-) | intracellular | 2.3.1.15 | SMA_0026 or SMA_0887 | -
Digalactosyl-diacylglycerol galactohydrolase | 3-[alpha-D-galactosyl-(1->6)-beta-D-galactosyl]-1,2-diacyl-sn-glycerol + H2O ⇌ D-galactopyranose + 1,2-diacyl-3-beta-D-galactosyl-sn-glycerol | intracellular | 3.2.1.22 | SMA_0216 | -

Genes: SMA_1462, SMA_1586, SMA_0619, SMA_0026, SMA_0887, SMA_0216, SMA_1610